Pathway: Biosynthesis of secondary metabolites - Methanobrevibacter arboriphilus (part 2 of 2)
KEGG pathway maro01110
Organism: Methanobrevibacter arboriphilus (Prokaryotes > Archaea > Methanobacteriota > Methanobrevibacter)
Genes are placed on KEGG's reference pathway by orthology. The organism may not use every step.
Only part of this genome's gene assignments is listed here.

Further reactions
L-Aspartate <=> beta-Alanine. L-Aspartate <=> beta-Alanine + CO2 (R00489, EC 4.1.1.11, 4.1.1.15). Catalysed by glutamate decarboxylase: MarbSA_20270; tyrosine decarboxylase / aspartate 1-decarboxylase: MarbSA_15800.
L-Arogenate <=> L-Phenylalanine. L-Arogenate <=> L-Phenylalanine + H2O + CO2 (R00691, EC 4.2.1.51). Catalysed by prephenate dehydratase: MarbSA_14970.
Acetate <=> Acetyl-CoA. ATP + Acetate + CoA <=> AMP + Diphosphate + Acetyl-CoA (R00235, EC 6.2.1.1). Catalysed by acetyl-CoA synthetase: MarbSA_03690, MarbSA_03710, MarbSA_19620.
L-Aspartate <=> Oxaloacetate. L-Aspartate + 2-Oxoglutarate <=> Oxaloacetate + L-Glutamate (R00355, EC 2.6.1.1). Catalysed by aspartate aminotransferase: MarbSA_06960.
Glycerone phosphate <=> sn-Glycerol 1-phosphate. sn-Glycerol 1-phosphate + NAD+ <=> Glycerone phosphate + NADH + H+ (R05679, EC 1.1.1.261). Catalysed by glycerol-1-phosphate dehydrogenase [NAD(P)+]: MarbSA_05000.
sn-Glycerol 1-phosphate <=> 3-(O-Geranylgeranyl)-sn-glycerol 1-phosphate. Geranylgeranyl diphosphate + sn-Glycerol 1-phosphate <=> Diphosphate + 3-(O-Geranylgeranyl)-sn-glycerol 1-phosphate (R04158, EC 2.5.1.41). Catalysed by phosphoglycerol geranylgeranyltransferase: MarbSA_02470.
3-(O-Geranylgeranyl)-sn-glycerol 1-phosphate <=> 2,3-Bis-(O-geranylgeranyl)-sn-glycerol 1-phosphate. Geranylgeranyl diphosphate + 3-(O-Geranylgeranyl)-sn-glycerol 1-phosphate <=> Diphosphate + 2,3-Bis-(O-geranylgeranyl)-sn-glycerol 1-phosphate (R04520, EC 2.5.1.42). Catalysed by geranylgeranylglycerol-phosphate geranylgeranyltransferase: MarbSA_16070, MarbSA_18870.
2,3-Bis-(O-geranylgeranyl)-sn-glycerol 1-phosphate <=> CDP-2,3-bis-(O-geranylgeranyl)-sn-glycerol. CTP + 2,3-Bis-(O-geranylgeranyl)-sn-glycerol 1-phosphate <=> Diphosphate + CDP-2,3-bis-(O-geranylgeranyl)-sn-glycerol (R08966, EC 2.7.7.67). Catalysed by CDP-2,3-bis-(O-geranylgeranyl)-sn-glycerol synthase: MarbSA_18770.
CDP-2,3-bis-(O-geranylgeranyl)-sn-glycerol <=> 2,3-Bis-(O-geranylgeranyl)-sn-glycero-1-phospho-L-serine. CDP-2,3-bis-(O-geranylgeranyl)-sn-glycerol + L-Serine <=> CMP + 2,3-Bis-(O-geranylgeranyl)-sn-glycero-1-phospho-L-serine (R10255, EC 2.7.8.38). Catalysed by archaetidylserine synthase: MarbSA_17000.
2,3-Bis-(O-geranylgeranyl)-sn-glycerol 1-phosphate <=> 2,3-Bis-(O-phytanyl)-sn-glycerol 1-phosphate. 2,3-Bis-(O-phytanyl)-sn-glycerol 1-phosphate + 8 NAD+ <=> 2,3-Bis-(O-geranylgeranyl)-sn-glycerol 1-phosphate + 8 NADH + 8 H+ (R10325, EC 1.3.1.101). Catalysed by digeranylgeranylglycerophospholipid reductase: MarbSA_00110.
2,3-Bis-(O-geranylgeranyl)-sn-glycerol 1-phosphate <=> 2,3-Bis-(O-phytanyl)-sn-glycerol 1-phosphate. 2,3-Bis-(O-phytanyl)-sn-glycerol 1-phosphate + 8 NADP+ <=> 2,3-Bis-(O-geranylgeranyl)-sn-glycerol 1-phosphate + 8 NADPH + 8 H+ (R10326, EC 1.3.1.101). Catalysed by digeranylgeranylglycerophospholipid reductase: MarbSA_00110.
2,3-Bis-(O-geranylgeranyl)-sn-glycerol 1-phosphate <=> 2,3-Bis-(O-phytanyl)-sn-glycerol 1-phosphate. 2,3-Bis-(O-phytanyl)-sn-glycerol 1-phosphate + Acceptor <=> 2,3-Bis-(O-geranylgeranyl)-sn-glycerol 1-phosphate + Reduced acceptor (R10331, EC 1.3.7.11). Catalysed by digeranylgeranylglycerophospholipid reductase: MarbSA_00110.
Glycerone phosphate <=> sn-Glycerol 1-phosphate. sn-Glycerol 1-phosphate + NADP+ <=> Glycerone phosphate + NADPH + H+ (R05680, EC 1.1.1.261). Catalysed by glycerol-1-phosphate dehydrogenase [NAD(P)+]: MarbSA_05000.
Pyruvate <=> Phosphoenolpyruvate. ATP + Pyruvate + H2O <=> AMP + Phosphoenolpyruvate + Orthophosphate (R00199, EC 2.7.9.2). Catalysed by pyruvate, water dikinase: MarbSA_15790.
Pyruvate <=> Acetyl-CoA. Pyruvate + CoA + NAD+ <=> Acetyl-CoA + CO2 + NADH + H+ (R00209, EC 1.2.1.104). Catalysed by dihydrolipoyl dehydrogenase: MarbSA_09400.
Pyruvate <=> Acetyl-CoA. 2 Reduced ferredoxin + Acetyl-CoA + CO2 + 2 H+ <=> 2 Oxidized ferredoxin + Pyruvate + CoA (R01196, EC 1.2.7.1, 1.2.7.11). Catalysed by pyruvate ferredoxin oxidoreductase alpha subunit: porA (MarbSA_08560); pyruvate ferredoxin oxidoreductase beta subunit: MarbSA_08570; pyruvate ferredoxin oxidoreductase delta subunit: MarbSA_08550; pyruvate ferredoxin oxidoreductase gamma subunit: MarbSA_08540; 2-oxoglutarate/2-oxoacid ferredoxin oxidoreductase subunit alpha: MarbSA_17070; 2-oxoglutarate/2-oxoacid ferredoxin oxidoreductase subunit beta: MarbSA_17080.
4-Coumarate <=> 4-Hydroxystyrene. 4-Coumarate <=> 4-Hydroxystyrene + CO2 (R02952, EC 4.1.1.102). Catalysed by flavin prenyltransferase: MarbSA_00430.
L-Tyrosine <=> 3-(4-Hydroxyphenyl)pyruvate. L-Tyrosine + 2-Oxoglutarate <=> 3-(4-Hydroxyphenyl)pyruvate + L-Glutamate (R00734, EC 2.6.1.1, 2.6.1.9). Catalysed by aspartate aminotransferase: MarbSA_06960; histidinol-phosphate aminotransferase: MarbSA_09640.
L-Tyrosine <=> Tyramine. L-Tyrosine <=> Tyramine + CO2 (R00736, EC 4.1.1.25). Catalysed by tyrosine decarboxylase / aspartate 1-decarboxylase: MarbSA_15800.
2-Oxoglutarate <=> (R)-2-Hydroxybutane-1,2,4-tricarboxylate. Acetyl-CoA + H2O + 2-Oxoglutarate <=> (R)-2-Hydroxybutane-1,2,4-tricarboxylate + CoA (R00271, EC 2.3.3.14). Catalysed by methanogen homocitrate synthase: aksA_1 (MarbSA_09070), aksA_2 (MarbSA_13810).
(R)-2-Hydroxybutane-1,2,4-tricarboxylate <=> (Z)-But-1-ene-1,2,4-tricarboxylate. (R)-2-Hydroxybutane-1,2,4-tricarboxylate <=> (Z)-But-1-ene-1,2,4-tricarboxylate + H2O (R03444, EC 4.2.1.114). Catalysed by methanogen homoaconitase large subunit: MarbSA_13800; methanogen homoaconitase small subunit: MarbSA_18800.
2-Oxoglutarate <=> Succinyl-CoA. 2 Reduced ferredoxin + Succinyl-CoA + CO2 + 2 H+ <=> 2 Oxidized ferredoxin + 2-Oxoglutarate + CoA (R01197, EC 1.2.7.11, 1.2.7.3). Catalysed by 2-oxoglutarate/2-oxoacid ferredoxin oxidoreductase subunit alpha: MarbSA_17070; 2-oxoglutarate/2-oxoacid ferredoxin oxidoreductase subunit beta: MarbSA_17080; 2-oxoglutarate ferredoxin oxidoreductase subunit delta: MarbSA_17060; 2-oxoglutarate ferredoxin oxidoreductase subunit gamma: MarbSA_17090.
2-Oxoglutarate <=> Succinyl-CoA. 2-Oxoglutarate + CoA + NAD+ <=> Succinyl-CoA + CO2 + NADH + H+ (R08549, EC 1.2.1.105). Catalysed by dihydrolipoyl dehydrogenase: MarbSA_09400.
L-Glutamate <=> N-Acetyl-L-glutamate. Acetyl-CoA + L-Glutamate <=> CoA + N-Acetyl-L-glutamate (R00259, EC 2.3.1.1). Catalysed by glutamate N-acetyltransferase / amino-acid N-acetyltransferase: MarbSA_20260.
N-Acetyl-L-glutamate <=> N-Acetyl-L-glutamate 5-phosphate. ATP + N-Acetyl-L-glutamate <=> ADP + N-Acetyl-L-glutamate 5-phosphate (R02649, EC 2.7.2.8). Catalysed by acetylglutamate kinase: MarbSA_20280.
Protoporphyrin <=> Magnesium protoporphyrin. ATP + Protoporphyrin + Magnesium cation + H2O <=> ADP + Orthophosphate + Magnesium protoporphyrin + 2 H+ (R03877, EC 6.6.1.1). Catalysed by magnesium chelatase subunit D: MarbSA_01310; magnesium chelatase subunit I: MarbSA_01300.
3-Phospho-D-glycerate <=> 3-Phospho-D-glyceroyl phosphate. ATP + 3-Phospho-D-glycerate <=> ADP + 3-Phospho-D-glyceroyl phosphate (R01512, EC 2.7.2.3). Catalysed by phosphoglycerate kinase: MarbSA_17140.
3-Phospho-D-glycerate <=> 3-Phosphonooxypyruvate. 3-Phospho-D-glycerate + NAD+ <=> 3-Phosphonooxypyruvate + NADH + H+ (R01513, EC 1.1.1.95). Catalysed by D-3-phosphoglycerate dehydrogenase / 2-oxoglutarate reductase: MarbSA_17580.
L-Serine <=> O-Phospho-L-serine. O-Phospho-L-serine + H2O <=> L-Serine + Orthophosphate (R00582, EC 3.1.3.3). Catalysed by phosphoserine phosphatase: MarbSA_10030.
L-Cystathionine <=> L-Homocysteine. L-Cystathionine + H2O <=> L-Homocysteine + Ammonia + Pyruvate (R01286, EC 4.4.1.13). Catalysed by cysteine-S-conjugate beta-lyase: MarbSA_19340.
2-(2'-Methylthio)ethylmalic acid <=> 3-(2'-Methylthio)ethylmalic acid (R08620, EC 4.2.1.170). Catalysed by 3-isopropylmalate/(R)-2-methylmalate dehydratase large subunit: MarbSA_12440.
2-Oxo-5-methylthiopentanoic acid <=> Homomethionine. 2-Oxo-5-methylthiopentanoic acid + L-Amino acid <=> Homomethionine + 2-Oxo acid (R08622, EC 2.6.1.-). Catalysed by branched-chain amino acid aminotransferase: MarbSA_11660.
L-Homocysteine <=> L-Methionine. 5-Methyltetrahydropteroyltri-L-glutamate + L-Homocysteine <=> Tetrahydropteroyltri-L-glutamate + L-Methionine (R04405, EC 2.1.1.14). Catalysed by 5-methyltetrahydropteroyltriglutamate--homocysteine methyltransferase: MarbSA_19870.
2-Phospho-D-glycerate <=> Phosphoenolpyruvate. 2-Phospho-D-glycerate <=> Phosphoenolpyruvate + H2O (R00658, EC 4.2.1.11). Catalysed by enolase 1/2/3: MarbSA_06220.
2-Phospho-D-glycerate <=> 3-Phospho-D-glycerate (R01518, EC 5.4.2.12). Catalysed by 2,3-bisphosphoglycerate-independent phosphoglycerate mutase: MarbSA_01650, MarbSA_09680.
Ammonia <=> L-Glutamine. L-Glutamine + H2O <=> L-Glutamate + Ammonia (R00256, EC 3.5.1.2, 6.3.5.5). Catalysed by carbamoyl-phosphate synthase large subunit: carB; carbamoyl-phosphate synthase small subunit: MarbSA_17380; phosphoribosylformylglycinamidine synthase subunit PurQ / glutaminase: MarbSA_20050.
L-Proline <=> (S)-1-Pyrroline-5-carboxylate. L-Proline + NAD+ <=> (S)-1-Pyrroline-5-carboxylate + NADH + H+ (R01248, EC 1.5.1.2). Catalysed by pyrroline-5-carboxylate reductase: MarbSA_04430.
L-Proline <=> (S)-1-Pyrroline-5-carboxylate. L-Proline + NADP+ <=> (S)-1-Pyrroline-5-carboxylate + NADPH + H+ (R01251, EC 1.5.1.2). Catalysed by pyrroline-5-carboxylate reductase: MarbSA_04430.
Phosphatidylcholine <=> 1,2-Diacyl-sn-glycerol. Phosphatidylcholine + H2O <=> 1,2-Diacyl-sn-glycerol + Choline phosphate (R01312, EC 3.1.4.3). Catalysed by phospholipase C: MarbSA_12390.
Phosphatidylethanolamine <=> 1,2-Diacyl-sn-glycerol. Phosphatidylethanolamine + H2O <=> 1,2-Diacyl-sn-glycerol + Ethanolamine phosphate (R02052, EC 3.1.4.3). Catalysed by phospholipase C: MarbSA_12390.
ADP <=> ATP. ATP + NDP <=> ADP + Nucleoside triphosphate (R00331, EC 2.7.4.6). Catalysed by nucleoside-diphosphate kinase: MarbSA_20460.
N-Acetyl-L-glutamate 5-semialdehyde <=> N-Acetyl-L-glutamate 5-phosphate. N-Acetyl-L-glutamate 5-semialdehyde + Orthophosphate + NADP+ <=> N-Acetyl-L-glutamate 5-phosphate + NADPH + H+ (R03443, EC 1.2.1.38). Catalysed by N-acetyl-gamma-glutamyl-phosphate reductase: MarbSA_18600.
sn-Glycerol 3-phosphate <=> Glycerone phosphate. sn-Glycerol 3-phosphate + NAD+ <=> Glycerone phosphate + NADH + H+ (R00842, EC 1.1.1.94). Catalysed by glycerol-3-phosphate dehydrogenase (NAD(P)+): MarbSA_12230.
sn-Glycerol 3-phosphate <=> Glycerone phosphate. sn-Glycerol 3-phosphate + NADP+ <=> Glycerone phosphate + NADPH + H+ (R00844, EC 1.1.1.94). Catalysed by glycerol-3-phosphate dehydrogenase (NAD(P)+): MarbSA_12230.
D-Fructose 1,6-bisphosphate <=> Glycerone phosphate + D-Glyceraldehyde 3-phosphate (R01068, EC 4.1.2.13). Catalysed by fructose 1,6-bisphosphate aldolase/phosphatase: MarbSA_09160; fructose-bisphosphate aldolase / 2-amino-3,7-dideoxy-D-threo-hept-6-ulosonate synthase: MarbSA_04640.
D-Glyceraldehyde 3-phosphate <=> Glycerone phosphate (R01015, EC 5.3.1.1). Catalysed by triosephosphate isomerase (TIM): MarbSA_17130.
D-Glyceraldehyde 3-phosphate <=> 3-Phospho-D-glyceroyl phosphate. D-Glyceraldehyde 3-phosphate + Orthophosphate + NAD+ <=> 3-Phospho-D-glyceroyl phosphate + NADH + H+ (R01061, EC 1.2.1.59). Catalysed by glyceraldehyde-3-phosphate dehydrogenase (NAD(P)+) (phosphorylating): MarbSA_16210.
D-Glyceraldehyde 3-phosphate <=> 3-Phospho-D-glyceroyl phosphate. D-Glyceraldehyde 3-phosphate + Orthophosphate + NADP+ <=> 3-Phospho-D-glyceroyl phosphate + NADPH + H+ (R01063, EC 1.2.1.59). Catalysed by glyceraldehyde-3-phosphate dehydrogenase (NAD(P)+) (phosphorylating): MarbSA_16210.
D-Ribose 5-phosphate <=> 5-Phospho-alpha-D-ribose 1-diphosphate. ATP + D-Ribose 5-phosphate <=> AMP + 5-Phospho-alpha-D-ribose 1-diphosphate (R01049, EC 2.7.6.1). Catalysed by ribose-phosphate pyrophosphokinase: MarbSA_19790.
D-Ribose 5-phosphate <=> D-Ribulose 5-phosphate (R01056, EC 5.3.1.6). Catalysed by ribose 5-phosphate isomerase A: MarbSA_04980.
D-Fructose 6-phosphate <=> D-Fructose 1,6-bisphosphate. D-Fructose 1,6-bisphosphate + H2O <=> D-Fructose 6-phosphate + Orthophosphate (R00762, EC 3.1.3.11). Catalysed by fructose 1,6-bisphosphate aldolase/phosphatase: MarbSA_09160.
L-Aspartate 4-semialdehyde + 6-Deoxy-5-ketofructose 1-phosphate <=> 2-Amino-3,7-dideoxy-D-threo-hept-6-ulosonic acid. L-Aspartate 4-semialdehyde + 6-Deoxy-5-ketofructose 1-phosphate <=> 2-Amino-3,7-dideoxy-D-threo-hept-6-ulosonic acid + Hydroxypyruvaldehyde phosphate (R08568, EC 2.2.1.10). Catalysed by fructose-bisphosphate aldolase / 2-amino-3,7-dideoxy-D-threo-hept-6-ulosonate synthase: MarbSA_04640.
2-Amino-3,7-dideoxy-D-threo-hept-6-ulosonic acid <=> 3-Dehydroquinate. 2-Amino-3,7-dideoxy-D-threo-hept-6-ulosonic acid + H2O + NAD+ <=> 3-Dehydroquinate + Ammonia + NADH + H+ (R08569, EC 1.4.1.24). Catalysed by 3-dehydroquinate synthase II: MarbSA_04650.
2-Oxoadipate <=> Glutaryl-CoA. 2-Oxoadipate + CoA + NAD+ <=> Glutaryl-CoA + CO2 + NADH + H+ (R01933, EC 1.2.1.-). Catalysed by dihydrolipoyl dehydrogenase: MarbSA_09400.
Sirohydrochlorin <=> Nickel-sirohydrochlorin. Sirohydrochlorin + Nickel(2+) <=> Nickel-sirohydrochlorin + 2 H+ (R11626, EC 4.99.1.11). Catalysed by sirohydrochlorin cobalto/nickelchelatase: MarbSA_12130.
Nickel-sirohydrochlorin a,c-diamide <=> 15,17(3)-Seco-F430-17(3)-acid. ATP + Nickel-sirohydrochlorin a,c-diamide + 3 Reduced acceptor + H2O <=> ADP + Orthophosphate + 15,17(3)-Seco-F430-17(3)-acid + 3 Acceptor (R11628, EC 6.3.3.7). Catalysed by Ni-sirohydrochlorin a,c-diamide reductive cyclase subunit CfbC: MarbSA_02330; Ni-sirohydrochlorin a,c-diamide reductive cyclase subunit CfbD: MarbSA_10930.
15,17(3)-Seco-F430-17(3)-acid <=> Coenzyme F430. 15,17(3)-Seco-F430-17(3)-acid + ATP <=> Coenzyme F430 + ADP + Orthophosphate (R11629, EC 6.4.1.9). Catalysed by coenzyme F430 synthetase: MarbSA_18380.
Indole <=> L-Tryptophan. L-Serine + Indole <=> L-Tryptophan + H2O (R00674, EC 4.2.1.20). Catalysed by tryptophan synthase alpha chain: trpA; tryptophan synthase beta chain: MarbSA_10710; tryptophan synthase beta chain: MarbSA_11500.
meso-2,6-Diaminoheptanedioate <=> L-2-Amino-6-oxoheptanedioate. meso-2,6-Diaminoheptanedioate + NADP+ + H2O <=> L-2-Amino-6-oxoheptanedioate + Ammonia + NADPH + H+ (R02755, EC 1.4.1.16). Catalysed by diaminopimelate dehydrogenase: MarbSA_08200.
L-Arginine <=> Agmatine. L-Arginine <=> Agmatine + CO2 (R00566, EC 4.1.1.19). Catalysed by arginine decarboxylase: MarbSA_18360.
Agmatine <=> Putrescine. Agmatine + H2O <=> Putrescine + Urea (R01157, EC 3.5.3.11). Catalysed by agmatinase: MarbSA_18240.
Prephenate <=> 3-(4-Hydroxyphenyl)pyruvate. Prephenate + NAD+ <=> 3-(4-Hydroxyphenyl)pyruvate + CO2 + NADH + H+ (R01728, EC 1.3.1.12). Catalysed by prephenate dehydrogenase: MarbSA_09470.
(S)-Malate <=> Fumarate. (S)-Malate <=> Fumarate + H2O (R01082, EC 4.2.1.2). Catalysed by fumarate hydratase subunit alpha: MarbSA_08600, MarbSA_17760; fumarate hydratase subunit beta: MarbSA_06840, MarbSA_15810.
D-Glucose 1-phosphate <=> alpha-D-Glucose 6-phosphate (R00959, EC 5.4.2.2). Catalysed by phosphomannomutase / phosphoglucomutase: MarbSA_09610.
D-Glucose 1-phosphate <=> D-Glucose 6-phosphate (R08639, EC 5.4.2.2). Catalysed by phosphomannomutase / phosphoglucomutase: MarbSA_09610.
D-Glucose 6-phosphate <=> 1D-myo-Inositol 3-phosphate (R07324, EC 5.5.1.4). Catalysed by myo-inositol-1-phosphate synthase: MarbSA_16090.
L-Homoserine <=> O-Succinyl-L-homoserine. Succinyl-CoA + L-Homoserine <=> CoA + O-Succinyl-L-homoserine (R01777, EC 2.3.1.46). Catalysed by homoserine O-acetyltransferase/O-succinyltransferase: MarbSA_01550, MarbSA_03920, MarbSA_07840.
Succinate <=> Succinyl-CoA. ATP + Succinate + CoA <=> ADP + Orthophosphate + Succinyl-CoA (R00405, EC 6.2.1.5). Catalysed by succinyl-CoA synthetase alpha subunit: MarbSA_01090; succinyl-CoA synthetase beta subunit: MarbSA_17100.
Succinate <=> Fumarate. Fumarate + Coenzyme M + Coenzyme B <=> Succinate + Coenzyme M 7-mercaptoheptanoylthreonine-phosphate heterodisulfide (R10660, EC 1.3.4.1). Catalysed by fumarate reductase (CoM/CoB) subunit A: MarbSA_11160; fumarate reductase (CoM/CoB) subunit B: MarbSA_07560.
Penicillin <=> 6-Aminopenicillanate. Penicillin + H2O <=> Carboxylate + 6-Aminopenicillanate (R02170, EC 3.5.1.11). Catalysed by penicillin V amidase: MarbSA_06010.
AMP <=> ADP. ATP + AMP <=> 2 ADP (R00127, EC 2.7.4.3). Catalysed by adenylate kinase: MarbSA_06460; adenylate kinase: MarbSA_09980.
IMP <=> 1-(5'-Phosphoribosyl)-5-formamido-4-imidazolecarboxamide. IMP + H2O <=> 1-(5'-Phosphoribosyl)-5-formamido-4-imidazolecarboxamide (R01127, EC 3.5.4.10). Catalysed by IMP cyclohydrolase: MarbSA_16950.
IMP <=> Xanthosine 5'-phosphate. IMP + NAD+ + H2O <=> Xanthosine 5'-phosphate + NADH + H+ (R01130, EC 1.1.1.205). Catalysed by IMP dehydrogenase: MarbSA_00390.
Xanthosine 5'-phosphate <=> Xanthosine. Xanthosine 5'-phosphate + H2O <=> Xanthosine + Orthophosphate (R02719, EC 3.1.3.5). Catalysed by 5'/3'-nucleotidase: MarbSA_11760.
L-Asparagine <=> L-Aspartate. ATP + L-Aspartate + L-Glutamine + H2O <=> AMP + Diphosphate + L-Asparagine + L-Glutamate (R00578, EC 6.3.5.4). Catalysed by asparagine synthase (glutamine-hydrolysing): MarbSA_01580, MarbSA_12560.
5-Phosphoribosylamine <=> 5-Phospho-alpha-D-ribose 1-diphosphate. 5-Phosphoribosylamine + Diphosphate + L-Glutamate <=> L-Glutamine + 5-Phospho-alpha-D-ribose 1-diphosphate + H2O (R01072, EC 2.4.2.14). Catalysed by amidophosphoribosyltransferase: MarbSA_02600.
L-Leucine <=> 4-Methyl-2-oxopentanoate. L-Leucine + 2-Oxoglutarate <=> 4-Methyl-2-oxopentanoate + L-Glutamate (R01090, EC 2.6.1.42). Catalysed by branched-chain amino acid aminotransferase: MarbSA_11660.
Homoisocitrate <=> 2-Oxoadipate. Homoisocitrate + NAD+ <=> 2-Oxoadipate + CO2 + NADH + H+ (R01934, EC 1.1.1.87). Catalysed by methanogen homoisocitrate dehydrogenase: MarbSA_20290.
N-Acetylornithine <=> N-Acetyl-L-glutamate 5-semialdehyde. N-Acetylornithine + 2-Oxoglutarate <=> N-Acetyl-L-glutamate 5-semialdehyde + L-Glutamate (R02283, EC 2.6.1.11). Catalysed by acetylornithine/N-succinyldiaminopimelate aminotransferase: MarbSA_13260.
5-Phosphoribosylamine <=> 5'-Phosphoribosylglycinamide. ATP + 5-Phosphoribosylamine + Glycine <=> ADP + Orthophosphate + 5'-Phosphoribosylglycinamide (R04144, EC 6.3.4.13). Catalysed by phosphoribosylamine---glycine ligase: MarbSA_11790.
5'-Phosphoribosyl-N-formylglycinamide <=> 2-(Formamido)-N1-(5'-phosphoribosyl)acetamidine. ATP + 5'-Phosphoribosyl-N-formylglycinamide + L-Glutamine + H2O <=> ADP + Orthophosphate + 2-(Formamido)-N1-(5'-phosphoribosyl)acetamidine + L-Glutamate (R04463, EC 6.3.5.3). Catalysed by phosphoribosylformylglycinamidine synthase subunit PurS: MarbSA_20060; phosphoribosylformylglycinamidine synthase subunit PurQ / glutaminase: MarbSA_20050; phosphoribosylformylglycinamidine synthase subunit PurL: MarbSA_12780.
2-(Formamido)-N1-(5'-phosphoribosyl)acetamidine <=> Aminoimidazole ribotide. ATP + 2-(Formamido)-N1-(5'-phosphoribosyl)acetamidine <=> ADP + Orthophosphate + Aminoimidazole ribotide (R04208, EC 6.3.3.1). Catalysed by phosphoribosylformylglycinamidine cyclo-ligase: MarbSA_15030.
5-Carboxyamino-1-(5-phospho-D-ribosyl)imidazole <=> 1-(5-Phospho-D-ribosyl)-5-amino-4-imidazolecarboxylate (R07405, EC 5.4.99.18). Catalysed by 5-(carboxyamino)imidazole ribonucleotide mutase: MarbSA_12250.
1-(5-Phospho-D-ribosyl)-5-amino-4-imidazolecarboxylate <=> 1-(5'-Phosphoribosyl)-5-amino-4-(N-succinocarboxamide)-imidazole. ATP + 1-(5-Phospho-D-ribosyl)-5-amino-4-imidazolecarboxylate + L-Aspartate <=> ADP + Orthophosphate + 1-(5'-Phosphoribosyl)-5-amino-4-(N-succinocarboxamide)-imidazole (R04591, EC 6.3.2.6). Catalysed by phosphoribosylaminoimidazole-succinocarboxamide synthase: MarbSA_20070.
1-(5'-Phosphoribosyl)-5-amino-4-(N-succinocarboxamide)-imidazole <=> 1-(5'-Phosphoribosyl)-5-amino-4-imidazolecarboxamide. 1-(5'-Phosphoribosyl)-5-amino-4-(N-succinocarboxamide)-imidazole <=> Fumarate + 1-(5'-Phosphoribosyl)-5-amino-4-imidazolecarboxamide (R04559, EC 4.3.2.2). Catalysed by adenylosuccinate lyase: MarbSA_10840.
1-(5'-Phosphoribosyl)-5-amino-4-imidazolecarboxamide <=> 1-(5'-Phosphoribosyl)-5-formamido-4-imidazolecarboxamide. Formate + ATP + 1-(5'-Phosphoribosyl)-5-amino-4-imidazolecarboxamide <=> ADP + Orthophosphate + 1-(5'-Phosphoribosyl)-5-formamido-4-imidazolecarboxamide (R06975, EC 6.3.4.23). Catalysed by 5-formaminoimidazole-4-carboxamide-1-(beta)-D-ribofuranosyl 5'-monophosphate synthetase: purP (MarbSA_08230).
Homoisocitrate <=> (Z)-But-1-ene-1,2,4-tricarboxylate. Homoisocitrate <=> (Z)-But-1-ene-1,2,4-tricarboxylate + H2O (R04371, EC 4.2.1.114). Catalysed by methanogen homoaconitase large subunit: MarbSA_13800; methanogen homoaconitase small subunit: MarbSA_18800.
UDP-glucose <=> D-Glucose 1-phosphate. UTP + D-Glucose 1-phosphate <=> Diphosphate + UDP-glucose (R00289, EC 2.7.7.9). Catalysed by UTP--glucose-1-phosphate uridylyltransferase: MarbSA_01420.
Enzyme N6-(dihydrolipoyl)lysine + NAD+ <=> Enzyme N6-(lipoyl)lysine + NADH + H+ (R07618, EC 1.8.1.4). Catalysed by dihydrolipoyl dehydrogenase: MarbSA_09400.

Other genes on the map
MarbSA_18440: TIGR00300 family protein [K28013; EC 4.3.1.12]

Modules complete in this genome
Lysine biosynthesis, DAP aminotransferase pathway, aspartate => lysine (M00527)
Valine/isoleucine biosynthesis, pyruvate => valine / 2-oxobutanoate => isoleucine (M00019)
Cysteine biosynthesis, serine => cysteine (M00021)
C10-C20 isoprenoid biosynthesis, bacteria (M00364)
C10-C20 isoprenoid biosynthesis, archaea (M00365)
Leucine biosynthesis, 2-oxoisovalerate => 2-oxoisocaproate (M00432)
C5 isoprenoid biosynthesis, mevalonate pathway, archaea (M00849)
dTDP-L-Rha biosynthesis, Glc-1P => dTDP-L-Rha (M00793)
